Pathway: Carbon metabolism - Burkholderia cepacia GG4
KEGG pathway bct01200
Organism: Burkholderia cepacia GG4 (Prokaryotes > Bacteria > Betaproteobacteria > Burkholderia)
Projected from a reference pathway through KEGG orthologs, so not all of it need apply to this organism.
Class: Pathway map

Carbon metabolism is the most basic aspect of life. This map presents an overall view of central carbon metabolism, where the number of carbons is shown for each compound denoted by a circle, excluding a cofactor (CoA, CoM, THF, or THMPT) that is replaced by an asterisk. The map contains carbon utilization pathways of glycolysis (map00010), pentose phosphate pathway (map00030), and citrate cycle (map00020), and six known carbon fixation pathways (map00710 and map00720) as well as some pathways of methane metabolism (map00680). The six carbon fixation pathways are: (1) reductive pentose phosphate cycle (Calvin cycle) in plants and cyanobacteria that perform oxygenic photosynthesis, (2) reductive citrate cycle in photosynthetic green sulfur bacteria and some chemolithoautotrophs, (3) 3-hydroxypropionate bi-cycle in photosynthetic green nonsulfur bacteria, two variants of 4-hydroxybutyrate pathways in Crenarchaeota called (4) hydroxypropionate-hydroxybutyrate cycle and (5) dicarboxylate-hydroxybutyrate cycle, and (6) reductive acetyl-CoA pathway in methanogenic bacteria.

Pentose phosphate pathway (Pentose phosphate cycle) (module M00004, complete in this genome)
Step 1: beta-D-Glucose 6-phosphate => D-Glucono-1,5-lactone 6-phosphate. beta-D-Glucose 6-phosphate + NADP+ <=> D-Glucono-1,5-lactone 6-phosphate + NADPH + H+ (R02736, EC 1.1.1.363, 1.1.1.49). Catalysed by glucose-6-phosphate 1-dehydrogenase: GEM_2564, GEM_5781. Alternatively: beta-D-Glucose 6-phosphate + NAD+ <=> D-Glucono-1,5-lactone 6-phosphate + NADH + H+ (R10907, EC 1.1.1.363). Catalysed by glucose-6-phosphate 1-dehydrogenase: GEM_2564, GEM_5781.
Step 2: D-Glucono-1,5-lactone 6-phosphate => 6-Phospho-D-gluconate. D-Glucono-1,5-lactone 6-phosphate + H2O <=> 6-Phospho-D-gluconate (R02035, EC 3.1.1.31). Catalysed by 6-phosphogluconolactonase: GEM_2565; 6-phosphogluconolactonase: GEM_1084, GEM_1232.
Step 3: 6-Phospho-D-gluconate => D-Ribulose 5-phosphate. 6-Phospho-D-gluconate + NADP+ <=> D-Ribulose 5-phosphate + CO2 + NADPH + H+ (R01528, EC 1.1.1.44). Catalysed by 6-phosphogluconate dehydrogenase: GEM_4846. Alternatively: 6-Phospho-D-gluconate + NAD+ <=> D-Ribulose 5-phosphate + CO2 + NADH + H+ (R10221, EC 1.1.1.343). Catalysed by 6-phosphogluconate dehydrogenase: GEM_4846.
Step 4: D-Ribulose 5-phosphate <=> D-Xylulose 5-phosphate (R01529, EC 5.1.3.1). Catalysed by ribulose-phosphate 3-epimerase: GEM_2989.
Step 5: From the product of step 3: D-Ribulose 5-phosphate <=> D-Ribose 5-phosphate. D-Ribose 5-phosphate <=> D-Ribulose 5-phosphate (R01056, EC 5.3.1.6). Catalysed by ribose 5-phosphate isomerase A: GEM_1881.
Step 6: D-Ribose 5-phosphate + D-Xylulose 5-phosphate <=> Sedoheptulose 7-phosphate + D-Glyceraldehyde 3-phosphate. Sedoheptulose 7-phosphate + D-Glyceraldehyde 3-phosphate <=> D-Ribose 5-phosphate + D-Xylulose 5-phosphate (R01641, EC 2.2.1.1). Catalysed by transketolase: GEM_2885.
Step 7: Sedoheptulose 7-phosphate + D-Glyceraldehyde 3-phosphate <=> D-Erythrose 4-phosphate + D-Fructose 6-phosphate (R08575, EC 2.2.1.2). Catalysed by transaldolase: GEM_1071.
Step 8: D-Erythrose 4-phosphate + D-Xylulose 5-phosphate <=> D-Fructose 6-phosphate + D-Glyceraldehyde 3-phosphate. D-Fructose 6-phosphate + D-Glyceraldehyde 3-phosphate <=> D-Erythrose 4-phosphate + D-Xylulose 5-phosphate (R01067, EC 2.2.1.1). Catalysed by transketolase: GEM_2885.
Step 9: D-Fructose 6-phosphate <=> alpha-D-Glucose 6-phosphate. alpha-D-Glucose 6-phosphate <=> D-Fructose 6-phosphate (R13199, EC 5.3.1.9). Catalysed by glucose-6-phosphate isomerase: GEM_1510.
Step 10: alpha-D-Glucose 6-phosphate <=> beta-D-Glucose 6-phosphate (R02739, EC 5.3.1.9). Catalysed by glucose-6-phosphate isomerase: GEM_1510.

Citrate cycle (TCA cycle, Krebs cycle) (module M00009, complete in this genome)
Step 1: Acetyl-CoA + Oxaloacetate <=> Citrate. Citrate + CoA <=> Acetyl-CoA + H2O + Oxaloacetate (R00351, EC 2.3.3.1, 2.3.3.5). Catalysed by citrate synthase: GEM_0896, GEM_4815, GEM_4968; 2-methylcitrate synthase: GEM_5707.
Step 2: Citrate => Isocitrate. Citrate <=> cis-Aconitate + H2O (R01325, EC 4.2.1.3). Catalysed by aconitate hydratase: GEM_4826. Then: Isocitrate <=> cis-Aconitate + H2O (R01900, EC 4.2.1.3). Catalysed by aconitate hydratase: GEM_4826. Alternatively: Citrate <=> Isocitrate (R01324, EC 4.2.1.3). Catalysed by aconitate hydratase: GEM_4826.
Step 3: Isocitrate => 2-Oxoglutarate. Isocitrate + NADP+ <=> Oxalosuccinate + NADPH + H+ (R01899, EC 1.1.1.42). Catalysed by isocitrate dehydrogenase: GEM_0906, GEM_0907. Then: Oxalosuccinate <=> 2-Oxoglutarate + CO2 (R00268, EC 1.1.1.42). Catalysed by isocitrate dehydrogenase: GEM_0906, GEM_0907. Alternatively: Isocitrate + NADP+ <=> 2-Oxoglutarate + CO2 + NADPH + H+ (R00267, EC 1.1.1.42). Catalysed by isocitrate dehydrogenase: GEM_0906, GEM_0907.
Step 4: 2-Oxoglutarate + Enzyme N6-(lipoyl)lysine => [Dihydrolipoyllysine-residue succinyltransferase] S-succinyldihydrolipoyllysine. 2-Oxoglutarate + Thiamin diphosphate <=> 3-Carboxy-1-hydroxypropyl-ThPP + CO2 (R00621, EC 1.2.4.2). Catalysed by 2-oxoglutarate dehydrogenase E1 component: GEM_1925. Then: 3-Carboxy-1-hydroxypropyl-ThPP + Enzyme N6-(lipoyl)lysine <=> [Dihydrolipoyllysine-residue succinyltransferase] S-succinyldihydrolipoyllysine + Thiamin diphosphate (R03316, EC 1.2.4.2). Catalysed by 2-oxoglutarate dehydrogenase E1 component: GEM_1925. Alternatively: 2-Oxoglutarate + Enzyme N6-(lipoyl)lysine <=> [Dihydrolipoyllysine-residue succinyltransferase] S-succinyldihydrolipoyllysine + CO2 (R01700, EC 1.2.4.2). Catalysed by 2-oxoglutarate dehydrogenase E1 component: GEM_1925.
Step 5: [Dihydrolipoyllysine-residue succinyltransferase] S-succinyldihydrolipoyllysine => Succinyl-CoA + Enzyme N6-(dihydrolipoyl)lysine. Succinyl-CoA + Enzyme N6-(dihydrolipoyl)lysine <=> CoA + [Dihydrolipoyllysine-residue succinyltransferase] S-succinyldihydrolipoyllysine (R02570, EC 2.3.1.61). Catalysed by 2-oxoglutarate dehydrogenase E2 component (dihydrolipoamide succinyltransferase): GEM_1924.
Step 6: Enzyme N6-(dihydrolipoyl)lysine => Enzyme N6-(lipoyl)lysine. Enzyme N6-(dihydrolipoyl)lysine + NAD+ <=> Enzyme N6-(lipoyl)lysine + NADH + H+ (R07618, EC 1.8.1.4). Catalysed by dihydrolipoyl dehydrogenase: GEM_1293, GEM_1923, GEM_2214.
Step 7: Succinyl-CoA <=> Succinate. ATP + Succinate + CoA <=> ADP + Orthophosphate + Succinyl-CoA (R00405, EC 6.2.1.5). Catalysed by succinyl-CoA synthetase alpha subunit: GEM_0789; succinyl-CoA synthetase beta subunit: GEM_0788. Alternatively: Succinyl-CoA + Acetate <=> Acetyl-CoA + Succinate (R10343, EC 2.8.3.18). Catalysed by succinyl-CoA:acetate CoA-transferase: GEM_4490.
Step 8: Succinate <=> Fumarate. Quinone + Succinate <=> Hydroquinone + Fumarate (R02164, EC 1.3.5.1). Catalysed by succinate dehydrogenase flavoprotein subunit: GEM_4818; succinate dehydrogenase iron-sulfur subunit: GEM_4817; succinate dehydrogenase cytochrome b subunit: GEM_4820; succinate dehydrogenase membrane anchor subunit: GEM_4819.
Step 9: Fumarate <=> (S)-Malate. (S)-Malate <=> Fumarate + H2O (R01082, EC 4.2.1.2). Catalysed by fumarate hydratase, class I: GEM_1221; fumarate hydratase, class II: GEM_2430.
Step 10: (S)-Malate => Oxaloacetate. (S)-Malate + NAD+ <=> Oxaloacetate + NADH + H+ (R00342, EC 1.1.1.37). Catalysed by malate dehydrogenase: GEM_4822. Alternatively: (S)-Malate + Quinone <=> Oxaloacetate + Hydroquinone (R00361, EC 1.1.5.4). Catalysed by malate dehydrogenase (quinone): GEM_5392.

Methylcitrate cycle (module M00982, complete in this genome)
Step 1: Oxaloacetate + Propanoyl-CoA <=> 2-Methylcitrate. 2-Methylcitrate + CoA <=> Propanoyl-CoA + Oxaloacetate + H2O (R00931, EC 2.3.3.5). Catalysed by 2-methylcitrate synthase: GEM_5707.
Step 2: 2-Methylcitrate => 2-Methyl-trans-aconitate. 2-Methylcitrate <=> 2-Methyl-trans-aconitate + H2O (R11263, EC 4.2.1.117). Catalysed by 2-methylcitrate dehydratase (2-methyl-trans-aconitate forming): GEM_5708.
Step 3: 2-Methyl-trans-aconitate <=> (Z)-But-2-ene-1,2,3-tricarboxylate (R11264, EC 5.3.3.-). Catalysed by 2-methylaconitate isomerase: GEM_5709.
- Alternative to steps 2-3: 2-Methylcitrate => (Z)-But-2-ene-1,2,3-tricarboxylate. 2-Methylcitrate <=> (Z)-But-2-ene-1,2,3-tricarboxylate + H2O (R04424, EC 4.2.1.79). Catalysed by 2-methylcitrate dehydratase: GEM_4825.
Step 4: (Z)-But-2-ene-1,2,3-tricarboxylate <=> (2S,3R)-3-Hydroxybutane-1,2,3-tricarboxylate. (2S,3R)-3-Hydroxybutane-1,2,3-tricarboxylate <=> (Z)-But-2-ene-1,2,3-tricarboxylate + H2O (R04425, EC 4.2.1.99). Catalysed by aconitate hydratase A / 2-methylisocitrate dehydratase: GEM_4826.
Step 5: (2S,3R)-3-Hydroxybutane-1,2,3-tricarboxylate <=> Succinate. (2S,3R)-3-Hydroxybutane-1,2,3-tricarboxylate <=> Pyruvate + Succinate (R00409, EC 4.1.3.30). Catalysed by isocitrate/methylisocitrate lyase: GEM_1393, GEM_4139; methylisocitrate lyase: GEM_5706.
Step 6: Succinate <=> Fumarate. Reaction R02164 (GEM_4818, GEM_4817, GEM_4820, GEM_4819), as in step 8 of module M00009.
Step 7: Fumarate <=> (S)-Malate. Reaction R01082 (GEM_1221, GEM_2430), as in step 9 of module M00009.
Step 8: (S)-Malate => Oxaloacetate. Reaction R00342 (GEM_4822), as in step 10 of module M00009. Alternatively: Reaction R00361 (GEM_5392), as in step 10 of module M00009.

Glycolysis, core module involving three-carbon compounds (module M00002, complete in this genome)
Step 1: Glycerone phosphate <=> D-Glyceraldehyde 3-phosphate. D-Glyceraldehyde 3-phosphate <=> Glycerone phosphate (R01015, EC 5.3.1.1). Catalysed by triosephosphate isomerase (TIM): GEM_1159.
Step 2: D-Glyceraldehyde 3-phosphate <=> 3-Phospho-D-glyceroyl phosphate. D-Glyceraldehyde 3-phosphate + Orthophosphate + NAD+ <=> 3-Phospho-D-glyceroyl phosphate + NADH + H+ (R01061, EC 1.2.1.12). Catalysed by glyceraldehyde 3-phosphate dehydrogenase (phosphorylating): GEM_2884.
Step 3: 3-Phospho-D-glyceroyl phosphate <=> 3-Phospho-D-glycerate. ATP + 3-Phospho-D-glycerate <=> ADP + 3-Phospho-D-glyceroyl phosphate (R01512, EC 2.7.2.3). Catalysed by phosphoglycerate kinase: GEM_0805.
Step 4: 3-Phospho-D-glycerate <=> 2-Phospho-D-glycerate. 2-Phospho-D-glycerate <=> 3-Phospho-D-glycerate (R01518, EC 5.4.2.11). Catalysed by 2,3-bisphosphoglycerate-dependent phosphoglycerate mutase: GEM_0582; 2,3-bisphosphoglycerate-dependent phosphoglycerate mutase: GEM_2838.
Step 5: 2-Phospho-D-glycerate <=> Phosphoenolpyruvate. 2-Phospho-D-glycerate <=> Phosphoenolpyruvate + H2O (R00658, EC 4.2.1.11). Catalysed by enolase 1/2/3: GEM_1321.
Step 6: Phosphoenolpyruvate => Pyruvate. ATP + Pyruvate <=> ADP + Phosphoenolpyruvate (R00200, EC 2.7.1.40). Catalysed by pyruvate kinase: GEM_0806.

Glyoxylate cycle (module M00012, complete in this genome)
Step 1: Acetyl-CoA + Oxaloacetate <=> Citrate. Reaction R00351 (GEM_0896, GEM_4815, GEM_4968, GEM_5707), as in step 1 of module M00009.
Step 2: Citrate => cis-Aconitate. Reaction R01325 (GEM_4826), as in step 2 of module M00009.
Step 3: cis-Aconitate => Isocitrate. Reaction R01900 (GEM_4826), as in step 2 of module M00009.
Step 4: Isocitrate => Glyoxylate. Isocitrate <=> Succinate + Glyoxylate (R00479, EC 4.1.3.1). Catalysed by isocitrate/methylisocitrate lyase: GEM_1393, GEM_4139.
Step 5: Acetyl-CoA + Glyoxylate <=> (S)-Malate. (S)-Malate + CoA <=> Acetyl-CoA + H2O + Glyoxylate (R00472, EC 2.3.3.9). Catalysed by malate synthase: GEM_1389, GEM_5590.
Step 6: (S)-Malate <=> Oxaloacetate. Reaction R00342 (GEM_4822), as in step 10 of module M00009.

Entner-Doudoroff pathway, glucose-6P => glyceraldehyde-3P + pyruvate (module M00008, complete in this genome)
Step 1: beta-D-Glucose 6-phosphate => D-Glucono-1,5-lactone 6-phosphate. Reaction R02736 (GEM_2564, GEM_5781), as in step 1 of module M00004.
Step 2: D-Glucono-1,5-lactone 6-phosphate => 6-Phospho-D-gluconate. Reaction R02035 (GEM_2565, GEM_1084, GEM_1232), as in step 2 of module M00004.
Step 3: 6-Phospho-D-gluconate => 2-Dehydro-3-deoxy-6-phospho-D-gluconate. 6-Phospho-D-gluconate <=> 2-Dehydro-3-deoxy-6-phospho-D-gluconate + H2O (R02036, EC 4.2.1.12). Catalysed by phosphogluconate dehydratase: GEM_2861.
Step 4: 2-Dehydro-3-deoxy-6-phospho-D-gluconate <=> D-Glyceraldehyde 3-phosphate + Pyruvate (R05605, EC 4.1.2.14). Catalysed by 2-dehydro-3-deoxyphosphogluconate aldolase / (4S)-4-hydroxy-2-oxoglutarate aldolase: GEM_2860.

Glycine cleavage system (module M00621, complete in this genome)
Step 1: Glycine + Lipoylprotein <=> [Protein]-S8-aminomethyldihydrolipoyllysine + CO2 (R03425, EC 1.4.4.2). Catalysed by glycine cleavage system P protein (glycine dehydrogenase): GEM_0135.
Step 2: [Protein]-S8-aminomethyldihydrolipoyllysine + Tetrahydrofolate <=> Dihydrolipoylprotein + 5,10-Methylenetetrahydrofolate + Ammonia (R04125, EC 2.1.2.10). Catalysed by glycine cleavage system T protein (aminomethyltransferase): GEM_0137.
Step 3: Dihydrolipoylprotein => Lipoylprotein. Dihydrolipoylprotein + NAD+ <=> Lipoylprotein + NADH + H+ (R03815, EC 1.8.1.4). Catalysed by dihydrolipoyl dehydrogenase: GEM_1293, GEM_1923, GEM_2214.
Step 4: From the substrate of step 2: Glycine + Tetrahydrofolate => Ammonia + 5,10-Methylenetetrahydrofolate. Glycine + Tetrahydrofolate + NAD+ <=> 5,10-Methylenetetrahydrofolate + Ammonia + CO2 + NADH + H+ (R01221, EC 1.4.1.27). Catalysed by glycine cleavage system P protein (glycine dehydrogenase): GEM_0135; dihydrolipoyl dehydrogenase: GEM_1293, GEM_1923, GEM_2214; glycine cleavage system T protein (aminomethyltransferase): GEM_0137; glycine cleavage system H protein: GEM_0136.

Serine biosynthesis, glycerate-3P => serine (module M00020, complete in this genome)
Step 1: 3-Phospho-D-glycerate => 3-Phosphonooxypyruvate. 3-Phospho-D-glycerate + NAD+ <=> 3-Phosphonooxypyruvate + NADH + H+ (R01513, EC 1.1.1.95). Catalysed by D-3-phosphoglycerate dehydrogenase / 2-oxoglutarate reductase: GEM_0302, GEM_3924.
Step 2: 3-Phosphonooxypyruvate => O-Phospho-L-serine. O-Phospho-L-serine + 2-Oxoglutarate <=> 3-Phosphonooxypyruvate + L-Glutamate (R04173, EC 2.6.1.52). Catalysed by phosphoserine aminotransferase: GEM_2478.
Step 3: O-Phospho-L-serine => L-Serine. O-Phospho-L-serine + H2O <=> L-Serine + Orthophosphate (R00582, EC 3.1.3.3). Catalysed by phosphoserine phosphatase: GEM_1644.

Cysteine biosynthesis, serine => cysteine (module M00021, complete in this genome)
Step 1: L-Serine => O-Acetyl-L-serine. L-Serine + Acetyl-CoA <=> O-Acetyl-L-serine + CoA (R00586, EC 2.3.1.30). Catalysed by serine O-acetyltransferase: GEM_1346, GEM_5198, GEM_5533.
Step 2: O-Acetyl-L-serine + Hydrogen sulfide => L-Cysteine. O-Acetyl-L-serine + Hydrogen sulfide <=> L-Cysteine + Acetate (R00897, EC 2.5.1.47). Catalysed by cysteine synthase: GEM_1695.

Reductive pentose phosphate cycle (Calvin cycle) (module M00165, partly present)
Step 1: CO2 + D-Ribulose 1,5-bisphosphate => 3-Phospho-D-glycerate. Reaction R00024. No gene is listed for this step.
Step 2: 3-Phospho-D-glycerate <=> 3-Phospho-D-glyceroyl phosphate. Reaction R01512 (GEM_0805), as in step 3 of module M00002.
Step 3: 3-Phospho-D-glyceroyl phosphate <=> D-Glyceraldehyde 3-phosphate. Reaction R01061 (GEM_2884), as in step 2 of module M00002.
Step 4: D-Glyceraldehyde 3-phosphate <=> Glycerone phosphate. Reaction R01015 (GEM_1159), as in step 1 of module M00002.
Step 5: D-Glyceraldehyde 3-phosphate + Glycerone phosphate <=> D-Fructose 1,6-bisphosphate. D-Fructose 1,6-bisphosphate <=> Glycerone phosphate + D-Glyceraldehyde 3-phosphate (R01068, EC 4.1.2.13). Catalysed by fructose-bisphosphate aldolase, class II: GEM_0807.
Step 6: D-Fructose 1,6-bisphosphate => D-Fructose 6-phosphate. D-Fructose 1,6-bisphosphate + H2O <=> D-Fructose 6-phosphate + Orthophosphate (R00762, EC 3.1.3.11). Catalysed by fructose-1,6-bisphosphatase I: GEM_2506.
Step 7: D-Fructose 6-phosphate + D-Glyceraldehyde 3-phosphate <=> D-Erythrose 4-phosphate + D-Xylulose 5-phosphate. Reaction R01067 (GEM_2885), as in step 8 of module M00004.
Step 8: D-Erythrose 4-phosphate + Glycerone phosphate => Sedoheptulose 1,7-bisphosphate. Sedoheptulose 1,7-bisphosphate <=> Glycerone phosphate + D-Erythrose 4-phosphate (R01829, EC 4.1.2.13). Catalysed by fructose-bisphosphate aldolase, class II: GEM_0807.
Step 9: From the product of step 7: D-Erythrose 4-phosphate + D-Fructose 6-phosphate <=> Sedoheptulose 7-phosphate + D-Glyceraldehyde 3-phosphate. Reaction R08575 (GEM_1071), as in step 7 of module M00004.
Step 10: From the product of step 8: Sedoheptulose 1,7-bisphosphate => Sedoheptulose 7-phosphate. Reaction R01845. No gene is listed for this step.
Step 11: Sedoheptulose 7-phosphate + D-Glyceraldehyde 3-phosphate <=> D-Ribose 5-phosphate + D-Xylulose 5-phosphate. Reaction R01641 (GEM_2885), as in step 6 of module M00004.
Step 12: D-Ribose 5-phosphate <=> D-Ribulose 5-phosphate. Reaction R01056 (GEM_1881), as in step 5 of module M00004.
Step 13: From the product of step 11: D-Xylulose 5-phosphate <=> D-Ribulose 5-phosphate. Reaction R01529 (GEM_2989), as in step 4 of module M00004.
Step 14: D-Ribulose 5-phosphate => D-Ribulose 1,5-bisphosphate. Reaction R01523. No gene is listed for this step.

Formaldehyde assimilation, serine pathway (module M00346, partly present)
Step 1: Glycine => L-Serine. 5,10-Methylenetetrahydrofolate + Glycine + H2O <=> Tetrahydrofolate + L-Serine (R00945, EC 2.1.2.1). Catalysed by glycine hydroxymethyltransferase: GEM_2727, GEM_3359, GEM_5265.
Step 2: L-Serine => Hydroxypyruvate. Reaction R00588. No gene is listed for this step.
Step 3: Hydroxypyruvate => D-Glycerate. D-Glycerate + NAD+ <=> Hydroxypyruvate + NADH + H+ (R01388, EC 1.1.1.29). Catalysed by glycerate dehydrogenase: GEM_1718.
Step 4: D-Glycerate => 2-Phospho-D-glycerate. Reaction R08572. No gene is listed for this step.
Step 5: 2-Phospho-D-glycerate <=> Phosphoenolpyruvate. Reaction R00658 (GEM_1321), as in step 5 of module M00002.
Step 6: Phosphoenolpyruvate => Oxaloacetate. Orthophosphate + Oxaloacetate <=> H2O + Phosphoenolpyruvate + CO2 (R00345, EC 4.1.1.31). Catalysed by phosphoenolpyruvate carboxylase: GEM_1005.
Step 7: Oxaloacetate <=> (S)-Malate. Reaction R00342 (GEM_4822), as in step 10 of module M00009.
Step 8: (S)-Malate => L-Malyl-CoA. Reaction R01256. No gene is listed for this step.
Step 9: L-Malyl-CoA <=> Glyoxylate. Reaction R00473. No gene is listed for this step.
Step 10: Glyoxylate => Glycine. Reaction R00588. No gene is listed for this step.

Further reactions
- Acetyl-CoA => Malonyl-CoA. ATP + Acetyl-CoA + HCO3- <=> ADP + Orthophosphate + Malonyl-CoA (R00742, EC 6.4.1.2). Catalysed by acetyl-CoA carboxylase, biotin carboxylase subunit: GEM_2917; acetyl-CoA carboxylase carboxyl transferase subunit alpha: GEM_1353; acetyl-CoA carboxylase carboxyl transferase subunit beta: GEM_4800; acetyl-CoA carboxylase biotin carboxyl carrier protein: GEM_2916.
- 3-Hydroxypropionyl-CoA => Propenoyl-CoA. 3-Hydroxypropionyl-CoA <=> Propenoyl-CoA + H2O (R03045, EC 4.2.1.17). Catalysed by 3-hydroxyacyl-CoA dehydrogenase / enoyl-CoA hydratase / 3-hydroxybutyryl-CoA epimerase / enoyl-CoA isomerase: GEM_4690.
- Crotonoyl-CoA <=> (S)-3-Hydroxybutanoyl-CoA. (S)-3-Hydroxybutanoyl-CoA <=> Crotonoyl-CoA + H2O (R03026, EC 4.2.1.17). Catalysed by 3-hydroxyacyl-CoA dehydrogenase / enoyl-CoA hydratase / 3-hydroxybutyryl-CoA epimerase / enoyl-CoA isomerase: GEM_4690.
- (S)-3-Hydroxybutanoyl-CoA <=> Acetoacetyl-CoA. (S)-3-Hydroxybutanoyl-CoA + NAD+ <=> Acetoacetyl-CoA + NADH + H+ (R01975, EC 1.1.1.35). Catalysed by 3-hydroxyacyl-CoA dehydrogenase / enoyl-CoA hydratase / 3-hydroxybutyryl-CoA epimerase / enoyl-CoA isomerase: GEM_4690; 3-hydroxyacyl-CoA dehydrogenase: GEM_0555, GEM_0721, GEM_1521.
- Acetoacetyl-CoA <=> Acetyl-CoA. 2 Acetyl-CoA <=> CoA + Acetoacetyl-CoA (R00238, EC 2.3.1.16, 2.3.1.9). Catalysed by acetyl-CoA C-acetyltransferase: GEM_0669, GEM_1523, GEM_1636, GEM_4087, GEM_4093, GEM_4665.
- Pyruvate => Phosphoenolpyruvate. ATP + Pyruvate + H2O <=> AMP + Phosphoenolpyruvate + Orthophosphate (R00199, EC 2.7.9.2). Catalysed by pyruvate, water dikinase: GEM_1438.
- Acetoacetyl-CoA <=> (R)-3-Hydroxybutanoyl-CoA. (R)-3-Hydroxybutanoyl-CoA + NADP+ <=> Acetoacetyl-CoA + NADPH + H+ (R01977, EC 1.1.1.36). Catalysed by acetoacetyl-CoA reductase: GEM_0670, GEM_1637.
- alpha-D-Glucose => alpha-D-Glucose 6-phosphate. ATP + alpha-D-Glucose <=> ADP + alpha-D-Glucose 6-phosphate (R01786, EC 2.7.1.2). Catalysed by glucokinase: GEM_2566.
- Hydrogen peroxide => Oxygen. 2 Hydrogen peroxide <=> Oxygen + 2 H2O (R00009, EC 1.11.1.6). Catalysed by catalase: GEM_0002, GEM_4199.
- Acetate => Acetyl-CoA. ATP + Acetate + CoA <=> AMP + Diphosphate + Acetyl-CoA (R00235, EC 6.2.1.1). Catalysed by acetyl-CoA synthetase: GEM_1224, GEM_2137, GEM_3469.
- 10-Formyltetrahydrofolate => 5,10-Methenyltetrahydrofolate. 5,10-Methenyltetrahydrofolate + H2O <=> 10-Formyltetrahydrofolate + H+ (R01655, EC 3.5.4.9). Catalysed by methylenetetrahydrofolate dehydrogenase (NADP+) / methenyltetrahydrofolate cyclohydrolase: GEM_1288.
- 5,10-Methenyltetrahydrofolate => 5,10-Methylenetetrahydrofolate. 5,10-Methylenetetrahydrofolate + NADP+ <=> 5,10-Methenyltetrahydrofolate + NADPH (R01220, EC 1.5.1.5). Catalysed by methylenetetrahydrofolate dehydrogenase (NADP+) / methenyltetrahydrofolate cyclohydrolase: GEM_1288.
- 5,10-Methylenetetrahydrofolate => 5-Methyltetrahydrofolate. 5-Methyltetrahydrofolate + NAD+ <=> 5,10-Methylenetetrahydrofolate + NADH + H+ (R07168, EC 1.5.1.54). Catalysed by methylenetetrahydrofolate reductase (NADH): GEM_0183.
- 3-Oxopropanoate => Acetyl-CoA. 3-Oxopropanoate + CoA + NAD+ <=> Acetyl-CoA + CO2 + NADH + H+ (R00705, EC 1.2.1.18, 1.2.1.27). Catalysed by malonate-semialdehyde dehydrogenase (acetylating) / methylmalonate-semialdehyde dehydrogenase: GEM_1998, GEM_3470, GEM_4310, GEM_4590.
- 3-Oxopropanoate => Acetyl-CoA. 3-Oxopropanoate + CoA + NADP+ <=> Acetyl-CoA + CO2 + NADPH + H+ (R00706, EC 1.2.1.18). Catalysed by malonate-semialdehyde dehydrogenase (acetylating) / methylmalonate-semialdehyde dehydrogenase: GEM_1998, GEM_3470, GEM_4310, GEM_4590.
- 2-Dehydro-3-deoxy-D-gluconate => 2-Dehydro-3-deoxy-6-phospho-D-gluconate. ATP + 2-Dehydro-3-deoxy-D-gluconate <=> ADP + 2-Dehydro-3-deoxy-6-phospho-D-gluconate (R01541, EC 2.7.1.45). Catalysed by 2-dehydro-3-deoxygluconokinase: GEM_1641, GEM_1680.
- (S)-Malate <=> Pyruvate + CO2. (S)-Malate + NADP+ <=> Pyruvate + CO2 + NADPH + H+ (R00216, EC 1.1.1.40). Catalysed by malate dehydrogenase (oxaloacetate-decarboxylating)(NADP+): GEM_0229, GEM_2891, GEM_3390.
- D-Ribose 5-phosphate <=> 5-Phospho-alpha-D-ribose 1-diphosphate. ATP + D-Ribose 5-phosphate <=> AMP + 5-Phospho-alpha-D-ribose 1-diphosphate (R01049, EC 2.7.6.1). Catalysed by ribose-phosphate pyrophosphokinase: GEM_0637.
- 2-Oxoglutarate <=> L-Glutamate. L-Glutamate + NADP+ + H2O <=> 2-Oxoglutarate + Ammonia + NADPH + H+ (R00248, EC 1.4.1.3). Catalysed by glutamate dehydrogenase (NAD(P)+): GEM_2853.
- Pyruvate => Acetyl-CoA. Pyruvate + CoA + NAD+ <=> Acetyl-CoA + CO2 + NADH + H+ (R00209, EC 1.2.1.104). Catalysed by pyruvate dehydrogenase E1 component: GEM_1291, GEM_5342; dihydrolipoyl dehydrogenase: GEM_1293, GEM_1923, GEM_2214; pyruvate dehydrogenase E2 component (dihydrolipoyllysine-residue acetyltransferase): GEM_1292, GEM_1587.
- Crotonoyl-CoA => Butanoyl-CoA. Butanoyl-CoA + NAD+ <=> Crotonoyl-CoA + NADH + H+ (R01171, EC 1.3.1.44). Catalysed by enoyl-[acyl-carrier protein] reductase / trans-2-enoyl-CoA reductase (NAD+): GEM_5745.
- (S)-3-Hydroxybutanoyl-CoA <=> Acetoacetyl-CoA. (S)-3-Hydroxybutanoyl-CoA + NADP+ <=> Acetoacetyl-CoA + NADPH + H+ (R01976, EC 1.1.1.157). Catalysed by 3-hydroxybutyryl-CoA dehydrogenase: GEM_3929.
- D-Glyceraldehyde 3-phosphate => 3-Phospho-D-glycerate. D-Glyceraldehyde 3-phosphate + NADP+ + H2O <=> 3-Phospho-D-glycerate + NADPH + H+ (R01058, EC 1.2.1.9). Catalysed by glyceraldehyde-3-phosphate dehydrogenase (NADP+): GEM_5227.
- 2-Oxoglutarate => Succinyl-CoA. 2-Oxoglutarate + CoA + NAD+ <=> Succinyl-CoA + CO2 + NADH + H+ (R08549, EC 1.2.1.105). Catalysed by 2-oxoglutarate dehydrogenase E1 component: GEM_1925; dihydrolipoyl dehydrogenase: GEM_1293, GEM_1923, GEM_2214; 2-oxoglutarate dehydrogenase E2 component (dihydrolipoamide succinyltransferase): GEM_1924.
- alpha-D-Glucose 6-phosphate <=> beta-D-Fructose 6-phosphate (R02740, EC 5.3.1.9). Catalysed by glucose-6-phosphate isomerase: GEM_1510.
- L-Serine => Ammonia + Pyruvate. L-Serine <=> Pyruvate + Ammonia (R00220, EC 4.3.1.17, 4.3.1.19). Catalysed by L-serine dehydratase: GEM_0133, GEM_3301; threonine dehydratase: GEM_0705, GEM_1478, GEM_4188; L-serine/L-threonine ammonia-lyase: GEM_2198.
- Formate => CO2. Formate + NAD+ <=> H+ + CO2 + NADH (R00519, EC 1.17.1.9). Catalysed by formate dehydrogenase major subunit: GEM_2489, GEM_4778, GEM_4779; formate dehydrogenase iron-sulfur subunit: GEM_2488, GEM_4777; formate dehydrogenase subunit delta: GEM_2490; formate dehydrogenase subunit gamma: GEM_2487, GEM_4776.
- D-Gluconic acid => 6-Phospho-D-gluconate. ATP + D-Gluconic acid <=> ADP + 6-Phospho-D-gluconate (R01737, EC 2.7.1.12). Catalysed by gluconokinase: GEM_2858.
- Formaldehyde => Formate. S-Formylglutathione + H2O <=> Formate + Glutathione (R00527, EC 3.1.2.12). Catalysed by S-formylglutathione hydrolase: GEM_0830.
- Formaldehyde => Formate. Formaldehyde + NAD+ + H2O <=> Formate + NADH + H+ (R00604, EC 1.2.1.46). Catalysed by glutathione-independent formaldehyde dehydrogenase: GEM_3352.

Modules complete in this genome
- Serine biosynthesis, glycerate-3P => serine (M00020)
- Cysteine biosynthesis, serine => cysteine (M00021)
- Citrate cycle, first carbon oxidation, oxaloacetate => 2-oxoglutarate (M00010)
- Citrate cycle, second carbon oxidation, 2-oxoglutarate => oxaloacetate (M00011)
- Glyoxylate cycle (M00012)
- Glycolysis, core module involving three-carbon compounds (M00002)
- Pentose phosphate pathway (Pentose phosphate cycle) (M00004)
- PRPP biosynthesis, ribose-5P => PRPP (M00005)
- Pentose phosphate pathway, oxidative phase, glucose-6P => ribulose-5P (M00006)
- Pentose phosphate pathway, non-oxidative phase, fructose-6P => ribose-5P (M00007)
- Entner-Doudoroff pathway, glucose-6P => glyceraldehyde-3P + pyruvate (M00008)
- Citrate cycle (TCA cycle, Krebs cycle) (M00009)
- Glycine cleavage system (M00621)
- CAM (Crassulacean acid metabolism), dark (M00168)
- Pyruvate oxidation, pyruvate => acetyl-CoA (M00307)
- Methylcitrate cycle (M00982)
